Ribosome - Chlamydia pecorum E58
KEGG pathway cpm03010
Organism: Chlamydia pecorum E58 (Prokaryotes > Bacteria > Chlamydiota > Chlamydia)
Derived from the reference map by orthology, which does not show that the pathway is active here.
Class: Genetic Information Processing > Translation

Genes:
- rpsA (G5S_0820): ribosomal protein S1 [K02945]
- rpsB (G5S_0351): 30S ribosomal protein [K02967]
- rpsC (G5S_0404): ribosomal protein S3 [K02982]
- rpsD (G5S_0310): ribosomal protein S4 [K02986]
- rpsE (G5S_0414): ribosomal protein S5 [K02988]
- rpsF (G5S_0085): ribosomal protein S6 [K02990]
- rpsG (G5S_0514): ribosomal protein S7 [K02992]
- rpsH (G5S_0411): ribosomal protein S8 [K02994]
- rpsI (G5S_0895): ribosomal protein S9 [K02996]
- rpsJ (G5S_0516): ribosomal protein S10 [K02946]
- rpsK (G5S_0418): ribosomal protein S11 [K02948]
- rpsL (G5S_0513): ribosomal protein S12 [K02950]
- rpsM (G5S_0417): ribosomal protein S13p/S18e [K02952]
- rpsN (G5S_0100): ribosomal protein S14p/S29e [K02954]
- rpsO (G5S_0033): ribosomal protein S15 [K02956]
- rpsP (G5S_1031): 30S ribosomal protein [K02959]
- rpsQ (G5S_0407): ribosomal protein S17 [K02961]
- rpsR (G5S_0084): ribosomal protein S18 [K02963]
- rpsS (G5S_0402): ribosomal protein S19 [K02965]
- rpsT (G5S_0286): ribosomal protein S20 [K02968]
- rpsU (G5S_0667): ribosomal protein S21 [K02970]
- rplA (G5S_1070): ribosomal protein L1 [K02863]
- rplB (G5S_0401): ribosomal protein L2 [K02886]
- rplC (G5S_0398): ribosomal protein L3 [K02906]
- rplD (G5S_0399): ribosomal protein L4/L1 family [K02926]
- G5S_0410: 50S ribosomal protein [K02931]
- G5S_0412: 50S ribosomal protein [K02933]
- rplL (G5S_1068): ribosomal protein L7/L12 [K02935]
- rplI (G5S_0083): ribosomal protein L9 [K02939]
- G5S_1069: 50S ribosomal protein [K02864]
- rplK (G5S_1071): ribosomal protein L11 [K02867]
- rplM (G5S_0894): ribosomal protein L13 [K02871]
- rplN (G5S_0408): ribosomal protein L14 [K02874]
- rplO (G5S_0415): ribosomal protein L15 [K02876]
- rplP (G5S_0405): ribosomal protein L16 [K02878]
- rplQ (G5S_0420): ribosomal protein L17 [K02879]
- rplR (G5S_0413): ribosomal protein L18 [K02881]
- rplS (G5S_1029): ribosomal protein L19 [K02884]
- rplT (G5S_0042): ribosomal protein L20 [K02887]
- rplU (G5S_0520): ribosomal protein L21 [K02888]
- rplV (G5S_0403): ribosomal protein L22 [K02890]
- G5S_0400: ribosomal protein L23 [K02892]
- rplX (G5S_0409): ribosomal protein L24 [K02895]
- G5S_0087: ribosomal 5S rRNA E-loop binding protein Ctc/L25/TL5 [K02897]
- rpmA (G5S_0521): ribosomal protein L27 [K02899]
- rpmB (G5S_0806): ribosomal protein L28 [K02902]
- rpmC (G5S_0406): ribosomal protein L29 [K02904]
- rpmE (G5S_1036): 50S ribosomal protein L31 type B [K02909]
- rpmG (G5S_0890): ribosomal protein L33 [K02913]
- rpmI (G5S_0043): ribosomal protein L35 [K02916]
- rpmJ (G5S_0101): ribosomal protein L36 [K02919]
- G5S_0156: 16S ribosomal RNA [K01977]
- G5S_0154: 23S ribosomal RNA [K01980]
- G5S_0153: 5S ribosomal RNA [K01985]
